Entner-Doudoroff pathway II (non-phosphorylative) in an organism or community that the file does not name
Subsystem of output_orthofinder_from_IAI1 (PaulineGHG/aucomana), a genome-scale metabolic model of an organism or community that the file does not name. It holds 3 reactions and 6 genes.

reaction | equation | compartment | EC | gene rule | PMID
glycerate kinase II | D-glycerate + ATP → H+ + 2-phospho-D-glycerate + ADP | cytosol | - | (EC042_0557) or (EC042_3414) | -
enolase | 2-phospho-D-glycerate ⇌ H2O + phosphoenolpyruvate | cytosol | - | (EC042_1728) or (EC042_2978) or (EC042_1728) | -
pyruvate kinase I | H+ + phosphoenolpyruvate + ADP → pyruvate + ATP | cytosol | - | (EC042_1843) or (EC042_2021) | -